Vitamins and Cofactor Biosynthesis in Thermotoga maritima MSB8
Subsystem of Thermotoga_maritima_MSB8_GCF_000008545.1 (wupeng1998/PEAR), a genome-scale metabolic model of Thermotoga maritima MSB8. It holds 3 reactions and 3 genes.
The model file names no subsystems; reactions are grouped by the subsystem or pathway that their identifiers have in BiGG, VMH, KEGG or MetaCyc, so a group may be only a fragment of its pathway.

reaction | equation | compartment | EC | gene rule | PMID
Phosphopantothenate-cysteine ligase | D-4'-Phosphopantothenate + CTP + L-Cysteine => N-((R)-4-Phosphopantothenoyl)-L-cysteine + CDP + H+ + Phosphate | cytosol | 6.3.2.5 | WP_004082203.1 | -
5-hydroxybenzimidazole synthase | 5-amino-1-(5-phospho-D-ribosyl)imidazole => 5-hydroxybenzimidazole + Formate + Ammonium + Phosphate | cytosol | - | WP_004080892.1 | -
2C-methyl-D-erythritol 2,4 cyclodiphosphate dehydratase | 2-C-methyl-D-erythritol 2,4-cyclodiphosphate + Ferredoxin (reduced form 4:2) + H+ => Ferredoxin (oxidized form 4:2) + 1-hydroxy-2-methyl-2-(E)-butenyl 4-diphosphate + H2O | cytosol | - | WP_004080695.1 | -

Genes: WP_004082203.1, WP_004080892.1, WP_004080695.1